Retinol metabolism in an organism or community that the file does not name
Subsystem of cleanWorkspace (franciscozorrilla/Chalmers-iGEM2018), a genome-scale metabolic model of an organism or community that the file does not name. It holds 64 reactions and 128 genes.

1. HMR_6663, EC 5.-.-.-
   9,13-cis-retinoate ⇌ 9-cis-retinoate  (system)

2. HMR_6652, EC 1.2.1.36
   9-cis-retinal + H2O + NAD+ ⇌ 9-cis-retinoate + H+ + NADH  (system)
   Genes: ALDH1A2 or ALDH1A1

3. HMR_6659
   9-cis-retinoate ⇌ retinoate  (system)

4. HMR_6657, EC 1.14.14.1
   H+ + NADPH + oxygen + retinoate → 18-hydroxy-all-trans-retinoate + H2O + NADP+  (system)
   Genes: CYP3A or CYP3A43 or CYP2D6 or CYP3A5 or CYP2C18 or CYP2E1 or CYP2J2 or CYP19A1 or CYP1B1 or CYP2C9 or CYP2C8 or CYP1A1 or CYP1A2 or CYP4B1 or CYP2U1 or CYP3A4 or CYP3A7 or CYP2C19 or CYP2S1 or CYP4F11 or CYP4Z1 or CYP4F12 or CYP4X1 or CYP4F8 or CYP2B6 or CYP2F1 or CYP2A13 or CYP2A7 or CYP2A6

5. HMR_6661
   13-cis-retinoate ⇌ retinoate  (system)

6. HMR_6674, EC 1.2.1.36
   13-cis-retinal + H2O + NAD+ ⇌ H+ + NADH + retinoate  (system)
   Genes: ALDH1A2 or ALDH1A1

7. HMR_6700, EC 1.14.-.-
   H+ + NADPH + oxygen + retinoate → 4-hydroxy-all-trans-retinoate + H2O + NADP+  (system)
   Genes: CYP26A1

8. HMR_6702, EC 1.14.-.-
   4-hydroxy-all-trans-retinoate + NADPH + oxygen → 4-oxo-all-trans-retinoate + H+ + H2O + NADP+  (system)
   Genes: CYP26B1

9. HMR_6704, EC 2.4.1.17
   4-hydroxy-all-trans-retinoate + UDP-glucuronate → rac-4-hydroxy-4-O-(beta-D-glucuronide)-all-trans-retinoate + UDP  (system)
   Genes: UGT2B10 or UGT2A3 or UGT2B28 or UGT3A1 or UGT2B4 or UGT1A6 or UGT3A2 or UGT2B7 or UGT2A1 or UGT2B15 or UGT2B17 or UGT2B11 or UGT1A5 or UGT1A9 or UGT1A1 or UGT1A8 or UGT1A10 or UGT1A3 or UGT1A7 or UGT1A4

10. HMR_8698
   H+ + NADPH + retinoate ⇌ H2O + NADP+ + retinal  (system)

11. HMR_6646, EC 1.2.1.36
   H2O + NAD+ + retinal → H+ + NADH + retinoate  (system)
   Genes: ALDH1A2 or ALDH1A1

12. HMR_8700
   H+ + NADPH + oxygen + retinoate → 4-hydroxyretinoic acid + H2O + NADP+  (system)

13. HMR_8703
   oxygen + 2 retinoate → 2 4-oxo-13-cis-retinoate + 4 H+  (system)

14. HMR_8704
   13-cis-oxo-retinoate ⇌ 4-oxo-13-cis-retinoate + 2 H+  (system)

15. HMR_8712
   ATP + CoA + retinoate → AMP + PPi + retinoyl-CoA  (system)

16. HMR_8713, EC 2.4.1.17
   retinoate + UDP-glucuronate → retinoyl-glucuronide + UDP  (system)
   Genes: UGT1A8 or UGT1A10

17. HMR_6648, EC 1.14.14.1
   H+ + NADPH + oxygen + retinal → 4-OH-retinal + H2O + NADP+  (system)
   Genes: CYP1A2

18. HMR_6650
   retinal → 9-cis-retinal  (system)
   Genes: RBP2 or RBP1

19. HMR_6644, EC 1.1.1.105
   9-cis-retinal + H+ + NADH ⇌ 9-cis-retinol + NAD+  (system)
   Genes: HSD17B6 or ENSG00000107618 or RDH5 or RDH16 or RLBP1 or SDR16C5 or DHRS4L2

20. HMR_6653, EC 1.14.14.1
   9-cis-retinal + H+ + NADPH + oxygen → 4-OH-9-cis-retinal + H2O + NADP+  (system)
   Genes: CYP1A2

21. HMR_6655, EC 1.14.14.1
   4-OH-9-cis-retinal + NADPH + oxygen → 4-oxo-9-cis-retinal + H+ + H2O + NADP+  (system)
   Genes: CYP1A2

22. HMR_8702
   9-cis-retinal ⇌ retinal  (system)

23. HMR_6651
   retinal → 11-cis-retinal  (system)
   Genes: RBP2 or RBP1

24. HMR_6638, EC 1.1.1.105
   11-cis-retinal + H+ + NADH ⇌ 11-cis-retinol + NAD+  (system)
   Genes: HSD17B6 or ENSG00000107618 or RDH5 or RDH16 or RLBP1 or SDR16C5 or DHRS4L2

25. HMR_6639, EC 2.3.1.135, 2.3.1.75
   11-cis-retinol + PC-LD pool → 11-cis-retinyl-palmitate + 1-lysolecithin pool  (system)
   Genes: DGAT2 or RBP2 or RBP1 or LRAT or AWAT2 or DGAT1 or AWAT1

26. HMR_6671, EC 2.3.1.75, 2.3.1.76, 2.3.1.135
   11-cis-retinol + palmitoyl-CoA ⇌ 11-cis-retinyl-palmitate + CoA  (system)
   Genes: DGAT2 or AWAT2 or DGAT1 or LRAT or AWAT1

27. HMR_8709, EC 1.1.1.105
   11-cis-retinal + H+ + NADPH ⇌ 11-cis-retinol + NADP+  (system)
   Genes: HSD17B6 or ENSG00000107618 or RDH5 or RDH16 or RLBP1 or SDR16C5 or DHRS4L2

28. HMR_8711
   11-cis-retinol ⇌ retinol  (system)

29. HMR_6630, EC 1.1.1.300
   NADP+ + retinol → H+ + NADPH + retinal  (system)
   Genes: RDH11 or DHRS9 or RDH8 or RDH10 or RDH12 or DHRS3

30. HMR 6672 (HMR_6672)
   13-cis-retinal ⇌ retinal  (system)

31. HMR_6690
   APE + H+ + H2O ⇌ PE-LD pool + retinal  (system)

32. HMR_6691
   A2PE-H2 + H2O ⇌ APE + H+ + retinal  (system)

33. HMR_6631, EC 1.1.1.1, 1.1.1.105
   NAD+ + retinol → H+ + NADH + retinal  (system)
   Genes: HSD17B6 or RDH5 or ADHFE1 or SDR16C5 or ADH6 or ADH1A or ADH7 or ADH1B or ADH5 or ADH4 or ADH1C

34. HMR_6634, EC 1.14.-.-
   NADPH + oxygen + retinol → 4-oxoretinol + H+ + H2O + NADP+  (system)
   Genes: CYP26A1

35. HMR_6635, EC 2.3.1.135, 2.3.1.75
   PC-LD pool + retinol → 1-lysolecithin pool + retinyl-ester  (system)
   Genes: DGAT2 or RBP2 or RBP1 or LRAT or AWAT2 or DGAT1 or AWAT1

36. HMR_6636, EC 3.1.1.1, 3.1.1.3
   H2O + retinyl-ester → fatty acid-retinol pool + retinol  (system)
   Genes: PNPLA4 or LIPE or PNPLA3 or LIPG or AADAC or DAGLA or RBP4 or CES5A or DAGLB or ENSG00000165862 or LIPC or CEL or CES3 or CES2 or PNLIP or PNPLA2 or LIPF or PNLIPRP1 or CES1 or PNLIPRP3

37. HMR_6640, EC 4.2.1.-
   retinol → anhydroretinol + H2O  (system)
   Genes: RPP14 or SCARF2

38. HMR_6641, EC 1.14.-.-
   H+ + NADPH + oxygen + retinol → 4-hydroxyvitamin A1 + H2O + NADP+  (system)
   Genes: CYP26B1

39. HMR_6643
   retinol → 9-cis-retinol  (system)
   Genes: RBP2 or RBP1

40. HMR_6645
   retinol → 13-cis-retinol  (system)
   Genes: RBP2 or RBP1

41. HMR_8710, EC 1.1.1.315
   13-cis-retinal + H+ + NADH ⇌ 13-cis-retinol + NAD+  (system)
   Genes: RDH5

42. HMR_6637, EC 3.1.1.64
   H2O + retinyl-ester → 11-cis-retinol + fatty acid-retinol pool  (system)
   Genes: RPE65

43. HMR_6664, EC 1.14.-.-
   9-cis-retinoate + NADPH + oxygen → 4-oxo-9-cis-retinoate + H+ + H2O + NADP+  (system)
   Genes: CYP26B1

44. HMR_6668, EC 2.4.1.17
   4-oxo-9-cis-retinoate + UDP-glucuronate ⇌ 4-oxo-9-cis-retinoyl-beta-glucuronide + UDP  (system)
   Genes: UGT2B10 or UGT2A3 or UGT2B28 or UGT3A1 or UGT2B4 or UGT1A6 or UGT3A2 or UGT2B7 or UGT2A1 or UGT2B15 or UGT2B17 or UGT2B11 or UGT1A5 or UGT1A9 or UGT1A1 or UGT1A8 or UGT1A10 or UGT1A3 or UGT1A7 or UGT1A4

45. HMR_6669, EC 2.4.1.17
   4-oxo-9-cis-retinoate + UDP-glucuronate → 4-oxo-9-cis-retinoyl-beta-glucuronide + UDP  (system)
   Genes: UGT2B10 or UGT2A3 or UGT2B28 or UGT3A1 or UGT2B4 or UGT1A6 or UGT3A2 or UGT2B7 or UGT2A1 or UGT2B15 or UGT2B17 or UGT2B11 or UGT1A5 or UGT1A9 or UGT1A1 or UGT1A8 or UGT1A10 or UGT1A3 or UGT1A7 or UGT1A4

46. HMR_6670, EC 1.1.1.-
   4-oxo-9-cis-retinoate + H+ + NADPH ⇌ 9-cis-4-oxo-13,14-dihydro-retinoate + NADP+  (system)
   Genes: HSD17B14 or HSD3B7 or DHRS2 or HTATIP2 or HSD17B8 or RDH10 or MDH1B or RDH12 or CBR4 or CTBP1 or RDH13 or BDH2 or HSD11B1L or SDR9C7 or SDR16C5 or HSD11B2 or SDR42E2 or SDR42E1 or WWOX or AKR1C1 or ENSG00000196326 or ADH5 or AKR1B10 or HSD17B11 or AKR1C4 or HSD17B8 or HSD17B8 or AKR1B15 or HSD17B8 or HSD17B8 or HSD17B8 or RDH14

47. HMR_6666, EC 2.4.1.17
   9-cis-retinoate + UDP-glucuronate → 9-cis-retinoyl-beta-D-glucuronide + UDP  (system)
   Genes: UGT2B10 or UGT2A3 or UGT2B28 or UGT3A1 or UGT2B4 or UGT1A6 or UGT3A2 or UGT2B7 or UGT2A1 or UGT2B15 or UGT2B17 or UGT2B11 or UGT1A5 or UGT1A9 or UGT1A1 or UGT1A8 or UGT1A10 or UGT1A3 or UGT1A7 or UGT1A4

48. HMR_6675, EC 1.2.1.36
   13-cis-retinal + H2O + NAD+ ⇌ 13-cis-retinoate + H+ + NADH  (system)
   Genes: ALDH1A2 or ALDH1A1

49. HMR_6679, EC 2.4.1.17
   13-cis-retinoate + UDP-glucuronate → 13-cis-retinoyl-glucuronide + UDP  (system)
   Genes: UGT1A8 or UGT1A10 or UGT2B10 or UGT2A3 or UGT2B28 or UGT3A1 or UGT2B4 or UGT1A6 or UGT3A2 or UGT2B7 or UGT2A1 or UGT2B15 or UGT2B17 or UGT2B11 or UGT1A5 or UGT1A9 or UGT1A1 or UGT1A8 or UGT1A10 or UGT1A3 or UGT1A7 or UGT1A4

50. HMR_6680, EC 2.4.1.17
   13-cis-retinoate + UDP-glucuronate → 13-cis-retinoyl-beta-D-glucuronide + UDP  (system)
   Genes: UGT2B10 or UGT2A3 or UGT2B28 or UGT3A1 or UGT2B4 or UGT1A6 or UGT3A2 or UGT2B7 or UGT2A1 or UGT2B15 or UGT2B17 or UGT2B11 or UGT1A5 or UGT1A9 or UGT1A1 or UGT1A8 or UGT1A10 or UGT1A3 or UGT1A7 or UGT1A4

51. HMR_6681, EC 1.14.-.-
   13-cis-retinoate + NADPH + oxygen → 4-oxo-13-cis-retinoate + H+ + H2O + NADP+  (system)
   Genes: CYP26B1

52. HMR_6683, EC 1.14.-.-
   13-cis-retinoate + H+ + NADPH + oxygen → 5,6-epoxy-13-cis-retinoate + H2O + NADP+  (system)
   Genes: CYP26B1

53. HMR_6685, EC 2.4.1.17
   5,6-epoxy-13-cis-retinoate + UDP-glucuronate → rac-5,6-epoxy-retinoyl-beta-D-glucuronide + UDP  (system)
   Genes: UGT2B10 or UGT2A3 or UGT2B28 or UGT3A1 or UGT2B4 or UGT1A6 or UGT3A2 or UGT2B7 or UGT2A1 or UGT2B15 or UGT2B17 or UGT2B11 or UGT1A5 or UGT1A9 or UGT1A1 or UGT1A8 or UGT1A10 or UGT1A3 or UGT1A7 or UGT1A4

54. HMR_6687, EC 1.14.-.-
   13-cis-retinoate + H+ + NADPH + oxygen → 5,8-epoxy-13-cis-retinoate + H2O + NADP+  (system)
   Genes: CYP26B1

55. HMR_8699
   13-cis-retinal + H2O + NADP+ ⇌ 13-cis-retinoate + H+ + NADPH  (system)

56. HMR_8706
   2 13-cis-retinoate + oxygen → 2 13-cis-oxo-retinoate  (system)

57. HMR_6677, EC 1.14.-.-
   13-cis-retinal + H+ + NADPH + oxygen → 4-OH-13-cis-retinal + H2O + NADP+  (system)
   Genes: CYP26A1

58. HMR_6692
   A2PE-H2 + FAD ⇌ A2PE + FADH2  (system)

59. HMR_6693
   A2PE + H2O ⇌ N-retinylidene-N-retinylethanolamine + phosphatidate-LD-PE pool  (system)

60. HMR_6694
   N-retinylidene-N-retinylethanolamine ⇌ iso-A2E(13-cis)  (system)

61. HMR_6695
   N-retinylidene-N-retinylethanolamine ⇌ iso-A2E(11-cis)  (system)

62. HMR_6697
   N-retinylidene-N-retinylethanolamine ⇌ iso-A2E(9-cis)  (system)

63. HMR_6699
   N-retinylidene-N-retinylethanolamine ⇌ iso-A2E(9,13-di-cis)  (system)

64. HMR_8697, EC 3.1.6.14
   beta-carotene + oxygen → 2 retinal  (system)
   Genes: BCO1